One subsystem of 883158.3 (emmamglass/ProbioticsAndWomensHealth), a genome-scale metabolic model of Prevotella micans F0438: 11 reactions and 11 genes.
The model file names no subsystems; reactions are grouped by the subsystem or pathway that their identifiers have in BiGG, VMH, KEGG or MetaCyc, so a group may be only a fragment of its pathway.
Identifiers like caer:CSV91_07250 are KEGG genes, often of other species, which seem to stand in for this genome's matching genes.

1. ATP:(R)-glycerate 2-phosphotransferase, EC 2.7.1.-, 2.7.1.165, 2.7.1.31
   Glycerate + ATP ⇌ 2-Phospho-D-glycerate + ADP + H+  (cytosol)
   Genes: caer:CSV91_07250 or pmz:HMPREF0659_A5842

2. D-Glucono-1,5-lactone lactonohydrolase, EC 3.1.1.17
   Gluconolactone + H2O ⇌ GLCN + H+  (cytosol)
   Genes: gmr:GmarT_39380

3. 2-Deoxy-D-Ribose-5-Phosphate Acetaldehyde-Lyase (D-Glyceraldehyde-3-Phosphate-Forming), EC 4.1.2.4
   deoxyribose-5-phosphate ⇌ Acetaldehyde + Glyceraldehyde3-phosphate  (cytosol)
   Genes: pfus:ADJ77_06325

4. Transketolase, EC 2.2.1.1
   D-Xylulose5-phosphate + alpha-D-Ribose 5-phosphate ⇌ Sedoheptulose7-phosphate + Glyceraldehyde3-phosphate  (cytosol)
   Genes: pdn:HMPREF9137_1888

5. D-Fructose 6-phosphate:D-glyceraldehyde-3-phosphate glycolaldehyde transferase, EC 2.2.1.1
   D-Xylulose5-phosphate + D-Erythrose4-phosphate ⇌ Glyceraldehyde3-phosphate + 6-O-phosphonato-beta-D-fructofuranose  (cytosol)
   Genes: pdn:HMPREF9137_1888

6. Phosphoglucomutase, EC 5.4.2.2, 5.4.2.7
   Ribose 1-phosphate ⇌ alpha-D-Ribose 5-phosphate  (cytosol)
   Genes: salx:SALLE_v1c03860 or pmz:HMPREF0659_A6890

7. Ribokinase, EC 2.7.1.15
   D-Ribose + ATP ⇌ ADP + H+ + ribose-5-phosphate  (cytosol)
   Genes: mbj:KQ51_01759

8. 5-phosphoribose isomerase, EC 5.3.1.6
   ribose-5-phosphate ⇌ D-Ribulose5-phosphate  (cytosol)
   Genes: pdn:HMPREF9137_1889

9. Erythrose-4-Phosphate Epimerase, EC 5.1.3.1
   D-Ribulose5-phosphate ⇌ D-Xylulose5-phosphate  (cytosol)
   Genes: pmz:HMPREF0659_A5924

10. 5-phosphoribose pyrophosphorylase, EC 2.7.6.1
   ATP + ribose-5-phosphate ⇌ AMP + H+ + PRPP  (cytosol)
   Genes: pmz:HMPREF0659_A6685

11. Deoxyribokinase, EC 2.7.1.15
   ADP + H+ + deoxyribose-5-phosphate ⇌ Thyminose + ATP  (cytosol)
   Genes: mbj:KQ51_01759

Subsystem: Pentose phosphate pathway